AGORA2 Streptococcus agalactiae GB00965: Lysine metabolism
Organism: Streptococcus agalactiae GB00965
6 reactions and 5 genes.

1. Lysine biosynthesis AAA pathway 2/AcetylCoA to Lysine
   N2-Acetyl-L-aminoadipyl-delta-phosphate + NADPH => N2-Acetyl-L-aminoadipate semialdehyde + NADP+ + phosphate  (cytosol)
   Genes: SAG0373_RS0103535 or WP_000542446.1

2. N2-(D-1-carboxylethyl)-L-lysine:NADP+ oxidoreductase (L-lysine-forming)
   H2O + Lysopine + NADP+ <=> H+ + L-lysine + NADPH + Pyruvate  (cytosol)
   Genes: SAG0373_RS0105995 or proC [WP_001867096.1]

3. lysine decarboxylase, EC 4.1.1.18
   H+ + L-lysine => 1,5-Diaminopentane + CO2  (cytosol)
   Genes: WP_000590468.1

4. dihydrodipicolinate synthase, EC 4.3.3.7
   L-Aspartate 4-semialdehyde + Pyruvate => 2,3-Dihydrodipicolinate + 2 H2O + H+  (cytosol)

5. dihydrodipicolinate reductase (NADPH), EC 1.3.1.26
   2,3-Dihydrodipicolinate + H+ + NADPH => NADP+ + 2,3,4,5-Tetrahydrodipicolinate  (cytosol)

6. 2,3,4,5-Tetrahydrodipicolinate conversion to L-2-Amino-6-oxopimelate (spontaneous)
   H2O + H+ + 2,3,4,5-Tetrahydrodipicolinate => L-2-Amino-6-oxopimelate  (cytosol)